SRR9220114.asm1 (Gibbons-Lab/2021_microbiome_course_data): 4 hydroxyphenylacetate catabolism
Organism: an organism or community that the file does not name
9 reactions and 6 genes.
The model file names no subsystems; reactions are grouped by the subsystem or pathway that their identifiers have in BiGG, VMH, KEGG or MetaCyc, so a group may be only a fragment of its pathway.

- 4 Hydroxyphenylacetic acid C8H8O3 + H+ + NADH + O2 → 3-4-Dihydroxyphenylacetate + H2O + NAD+ in the cytosol. 4 hydroxyphenylacetate 3 monooxygenase nadh (EC 1.14.14.9), encoded by k141_284_127.
- 3-4-Dihydroxyphenylacetate + O2 → 2-Hydroxy-5-carboxymethylmuconate-Semialdehyde + H+ in the cytosol. 3 4 dihydroxyphenylacetate 2 3 dioxygenase (EC 1.13.11.15), no gene assigned.
- 2-Hydroxy-5-carboxymethylmuconate-Semialdehyde + H2O + NAD+ → 5-Carboxymethyl-2-hydroxymuconate + 2 H+ + NADH in the cytosol. 4 carboxy 2 hydroxymuconate 6 semialdehyde dehydrogenase (EC 1.1.1.312, 1.2.1.60), encoded by k141_42_54 or k141_74_4.
- 5-Carboxymethyl-2-hydroxymuconate → 5-Carboxy-2-oxohept-3-enedioate in the cytosol. 5 carboxymethyl 2 hydroxymuconate delta isomerase (EC 5.3.3.10), no gene assigned.
- 5-Carboxy-2-oxohept-3-enedioate + H+ → 2-Hydroxyhepta-2-4-dienedioate + CO2 in the cytosol. 5 carboxy 2 oxohept 3 enedioate decarboxylation, encoded by k141_22_11.
- 2-Hydroxyhepta-2-4-dienedioate + H2O → 4-Hydroxy-2-ketopimelate in the cytosol. 2hh24dd hydratase, encoded by k141_291_9.
- 4-Hydroxy-2-ketopimelate → Pyruvate + Succinic semialdehyde in the cytosol. 4h2kpi Lyase (EC 4.1.2.52), encoded by k141_150_60.
- 4-Hydroxyphenylacetate + H+ + NADH + O2 → 3-4-Dihydroxyphenylacetate + H2O + NAD+ in the cytosol. 4 hydroxyphenylacetate 3 monooxygenase nadh (EC 1.14.14.9), encoded by k141_284_127.
- 3-4-Dihydroxyphenylacetate + O2 → 2-Hydroxy-5-carboxymethylmuconate-Semialdehyde + H+ in the cytosol. 3 4 dihydroxyphenylacetate 2 3 dioxygenase (EC 1.13.11.15), no gene assigned.